Pathway: Fatty acid metabolism - Zobellella sp. An-6
KEGG pathway zon01212
Organism: Zobellella sp. An-6 (Prokaryotes > Bacteria > other Gammaproteobacteria > Aeromonadales)
Derived from the reference map by orthology, which does not show that the pathway is active here.
Only part of this genome's gene assignments is listed here.
Class: Pathway map

## beta-Oxidation (module M00087, partly present)
(1) Palmitoyl-CoA => trans-Hexadec-2-enoyl-CoA. Palmitoyl-CoA + FAD <=> trans-Hexadec-2-enoyl-CoA + FADH2 (R01279, EC 1.3.99.-). Catalysed by acyl-CoA dehydrogenase: fadE (ACT7DK_06530), ACT7DK_08500.
(2) trans-Hexadec-2-enoyl-CoA <=> (S)-3-Hydroxyhexadecanoyl-CoA. Reaction R04738.
(3) (S)-3-Hydroxyhexadecanoyl-CoA <=> 3-Oxopalmitoyl-CoA. Reaction R04737.
(4) 3-Oxopalmitoyl-CoA <=> Tetradecanoyl-CoA + Acetyl-CoA. Tetradecanoyl-CoA + Acetyl-CoA <=> CoA + 3-Oxopalmitoyl-CoA (R03991, EC 2.3.1.16). Catalysed by acetyl-CoA acyltransferase: fadA (ACT7DK_19640).
(5) Tetradecanoyl-CoA => trans-Tetradec-2-enoyl-CoA. Tetradecanoyl-CoA + FAD <=> trans-Tetradec-2-enoyl-CoA + FADH2 (R03990, EC 1.3.99.-). Catalysed by acyl-CoA dehydrogenase: fadE, ACT7DK_08500.
(6) trans-Tetradec-2-enoyl-CoA <=> (S)-3-Hydroxytetradecanoyl-CoA. Reaction R04740.
(7) (S)-3-Hydroxytetradecanoyl-CoA <=> 3-Oxotetradecanoyl-CoA. Reaction R04739.
(8) 3-Oxotetradecanoyl-CoA <=> Lauroyl-CoA + Acetyl-CoA. Lauroyl-CoA + Acetyl-CoA <=> CoA + 3-Oxotetradecanoyl-CoA (R03858, EC 2.3.1.16). Catalysed by acetyl-CoA acyltransferase: fadA.
(9) Lauroyl-CoA => 2-trans-Dodecenoyl-CoA. Lauroyl-CoA + FAD <=> 2-trans-Dodecenoyl-CoA + FADH2 (R03857, EC 1.3.99.-). Catalysed by acyl-CoA dehydrogenase: fadE, ACT7DK_08500.
(10) 2-trans-Dodecenoyl-CoA <=> (S)-3-Hydroxydodecanoyl-CoA. Reaction R04170.
(11) (S)-3-Hydroxydodecanoyl-CoA <=> 3-Oxododecanoyl-CoA. Reaction R04741.
(12) 3-Oxododecanoyl-CoA <=> Decanoyl-CoA + Acetyl-CoA. Decanoyl-CoA + Acetyl-CoA <=> CoA + 3-Oxododecanoyl-CoA (R04742, EC 2.3.1.16). Catalysed by acetyl-CoA acyltransferase: fadA.
(13) Decanoyl-CoA => trans-Dec-2-enoyl-CoA. Decanoyl-CoA + FAD <=> trans-Dec-2-enoyl-CoA + FADH2 (R04754, EC 1.3.99.-). Catalysed by acyl-CoA dehydrogenase: fadE, ACT7DK_08500.
(14) trans-Dec-2-enoyl-CoA <=> (S)-Hydroxydecanoyl-CoA. Reaction R04744.
(15) (S)-Hydroxydecanoyl-CoA <=> 3-Oxodecanoyl-CoA. Reaction R04743.
(16) 3-Oxodecanoyl-CoA <=> Octanoyl-CoA + Acetyl-CoA. Octanoyl-CoA + Acetyl-CoA <=> CoA + 3-Oxodecanoyl-CoA (R03778, EC 2.3.1.16). Catalysed by acetyl-CoA acyltransferase: fadA.
(17) Octanoyl-CoA => trans-Oct-2-enoyl-CoA. Octanoyl-CoA + FAD <=> trans-Oct-2-enoyl-CoA + FADH2 (R03777, EC 1.3.99.-). Catalysed by acyl-CoA dehydrogenase: fadE, ACT7DK_08500.
(18) trans-Oct-2-enoyl-CoA <=> (S)-3-Hydroxyoctanoyl-CoA. Reaction R04746.
(19) (S)-3-Hydroxyoctanoyl-CoA <=> 3-Oxooctanoyl-CoA. Reaction R04745.
(20) 3-Oxooctanoyl-CoA <=> Hexanoyl-CoA + Acetyl-CoA. Hexanoyl-CoA + Acetyl-CoA <=> CoA + 3-Oxooctanoyl-CoA (R04747, EC 2.3.1.16). Catalysed by acetyl-CoA acyltransferase: fadA.
(21) Hexanoyl-CoA => trans-Hex-2-enoyl-CoA. Hexanoyl-CoA + FAD <=> trans-Hex-2-enoyl-CoA + FADH2 (R04751, EC 1.3.99.-). Catalysed by acyl-CoA dehydrogenase: fadE, ACT7DK_08500.
(22) trans-Hex-2-enoyl-CoA <=> (S)-Hydroxyhexanoyl-CoA. Reaction R04749.
(23) (S)-Hydroxyhexanoyl-CoA <=> 3-Oxohexanoyl-CoA. Reaction R04748.
(24) 3-Oxohexanoyl-CoA <=> Butanoyl-CoA + Acetyl-CoA. Acetyl-CoA + Butanoyl-CoA <=> CoA + 3-Oxohexanoyl-CoA (R01177, EC 2.3.1.16). Catalysed by acetyl-CoA acyltransferase: fadA.
(25) Butanoyl-CoA <=> Crotonoyl-CoA. Butanoyl-CoA + FAD <=> FADH2 + Crotonoyl-CoA (R01175, EC 1.3.99.-). Catalysed by acyl-CoA dehydrogenase: fadE, ACT7DK_08500.
(26) Crotonoyl-CoA <=> (S)-3-Hydroxybutanoyl-CoA. Reaction R03026.
(27) (S)-3-Hydroxybutanoyl-CoA <=> Acetoacetyl-CoA. Reaction R01975.
(28) Acetoacetyl-CoA <=> Acetyl-CoA. 2 Acetyl-CoA <=> CoA + Acetoacetyl-CoA (R00238, EC 2.3.1.16). Catalysed by acetyl-CoA acyltransferase: fadA.

## Further reactions
Acetyl-[acyl-carrier protein] + Malonyl-[acyl-carrier protein] => Acetoacetyl-[acp]. Acetyl-[acyl-carrier protein] + Malonyl-[acyl-carrier protein] <=> Acetoacetyl-[acp] + CO2 + Acyl-carrier protein (R04355, EC 2.3.1.41). Catalysed by 3-oxoacyl-[acyl-carrier-protein] synthase I: fabB (ACT7DK_08225).
(3R)-3-Hydroxybutanoyl-[acyl-carrier protein] => But-2-enoyl-[acyl-carrier protein]. (3R)-3-Hydroxybutanoyl-[acyl-carrier protein] <=> But-2-enoyl-[acyl-carrier protein] + H2O (R04428, EC 4.2.1.59). Catalysed by 3-hydroxyacyl-[acyl-carrier protein] dehydratase / trans-2-decenoyl-[acyl-carrier protein] isomerase: fabA (ACT7DK_09885).
Butyryl-[acp] + Malonyl-[acyl-carrier protein] => 3-Oxohexanoyl-[acp]. Butyryl-[acp] + Malonyl-[acyl-carrier protein] <=> 3-Oxohexanoyl-[acp] + CO2 + Acyl-carrier protein (R04952, EC 2.3.1.41). Catalysed by 3-oxoacyl-[acyl-carrier-protein] synthase I: fabB.
(3R)-3-Hydroxyhexanoyl-[acyl-carrier protein] => trans-Hex-2-enoyl-[acp]. (3R)-3-Hydroxyhexanoyl-[acyl-carrier protein] <=> trans-Hex-2-enoyl-[acp] + H2O (R04954, EC 4.2.1.59). Catalysed by 3-hydroxyacyl-[acyl-carrier protein] dehydratase / trans-2-decenoyl-[acyl-carrier protein] isomerase: fabA.
Hexanoyl-[acp] + Malonyl-[acyl-carrier protein] => 3-Oxooctanoyl-[acp]. Hexanoyl-[acp] + Malonyl-[acyl-carrier protein] <=> 3-Oxooctanoyl-[acp] + CO2 + Acyl-carrier protein (R04957, EC 2.3.1.41). Catalysed by 3-oxoacyl-[acyl-carrier-protein] synthase I: fabB.
(3R)-3-Hydroxyoctanoyl-[acyl-carrier protein] => trans-Oct-2-enoyl-[acp]. (3R)-3-Hydroxyoctanoyl-[acyl-carrier protein] <=> trans-Oct-2-enoyl-[acp] + H2O (R04537, EC 4.2.1.59). Catalysed by 3-hydroxyacyl-[acyl-carrier protein] dehydratase / trans-2-decenoyl-[acyl-carrier protein] isomerase: fabA.
Octanoyl-[acp] + Malonyl-[acyl-carrier protein] => 3-Oxodecanoyl-[acp]. Octanoyl-[acp] + Malonyl-[acyl-carrier protein] <=> 3-Oxodecanoyl-[acp] + CO2 + Acyl-carrier protein (R04960, EC 2.3.1.41). Catalysed by 3-oxoacyl-[acyl-carrier-protein] synthase I: fabB.
(3R)-3-Hydroxydecanoyl-[acyl-carrier protein] => trans-Dec-2-enoyl-[acp]. (3R)-3-Hydroxydecanoyl-[acyl-carrier protein] <=> trans-Dec-2-enoyl-[acp] + H2O (R04535, EC 4.2.1.59). Catalysed by 3-hydroxyacyl-[acyl-carrier protein] dehydratase / trans-2-decenoyl-[acyl-carrier protein] isomerase: fabA.
Decanoyl-[acp] + Malonyl-[acyl-carrier protein] => 3-Oxododecanoyl-[acp]. Decanoyl-[acp] + Malonyl-[acyl-carrier protein] <=> 3-Oxododecanoyl-[acp] + CO2 + Acyl-carrier protein (R04963, EC 2.3.1.41). Catalysed by 3-oxoacyl-[acyl-carrier-protein] synthase I: fabB.
(3R)-3-Hydroxydodecanoyl-[acyl-carrier protein] => trans-Dodec-2-enoyl-[acp]. (3R)-3-Hydroxydodecanoyl-[acyl-carrier protein] <=> trans-Dodec-2-enoyl-[acp] + H2O (R04965, EC 4.2.1.59). Catalysed by 3-hydroxyacyl-[acyl-carrier protein] dehydratase / trans-2-decenoyl-[acyl-carrier protein] isomerase: fabA.
Dodecanoyl-[acyl-carrier protein] + Malonyl-[acyl-carrier protein] => 3-Oxotetradecanoyl-[acp]. Dodecanoyl-[acyl-carrier protein] + Malonyl-[acyl-carrier protein] <=> 3-Oxotetradecanoyl-[acp] + CO2 + Acyl-carrier protein (R04726, EC 2.3.1.41). Catalysed by 3-oxoacyl-[acyl-carrier-protein] synthase I: fabB.
(3R)-3-Hydroxytetradecanoyl-[acyl-carrier protein] => trans-Tetradec-2-enoyl-[acp]. (3R)-3-Hydroxytetradecanoyl-[acyl-carrier protein] <=> trans-Tetradec-2-enoyl-[acp] + H2O (R04568, EC 4.2.1.59). Catalysed by 3-hydroxyacyl-[acyl-carrier protein] dehydratase / trans-2-decenoyl-[acyl-carrier protein] isomerase: fabA.
Tetradecanoyl-[acp] + Malonyl-[acyl-carrier protein] => 3-Oxohexadecanoyl-[acp]. Tetradecanoyl-[acp] + Malonyl-[acyl-carrier protein] <=> 3-Oxohexadecanoyl-[acp] + CO2 + Acyl-carrier protein (R04968, EC 2.3.1.41). Catalysed by 3-oxoacyl-[acyl-carrier-protein] synthase I: fabB.
(3R)-3-Hydroxypalmitoyl-[acyl-carrier protein] => trans-Hexadec-2-enoyl-[acp]. (3R)-3-Hydroxypalmitoyl-[acyl-carrier protein] <=> trans-Hexadec-2-enoyl-[acp] + H2O (R04544, EC 4.2.1.59). Catalysed by 3-hydroxyacyl-[acyl-carrier protein] dehydratase / trans-2-decenoyl-[acyl-carrier protein] isomerase: fabA.
Acetyl-CoA => Malonyl-CoA. ATP + Acetyl-CoA + HCO3- <=> ADP + Orthophosphate + Malonyl-CoA (R00742, EC 6.4.1.2). Catalysed by acetyl-CoA carboxylase, biotin carboxylase subunit: accC (ACT7DK_04170).
Hexadecanoyl-[acp] => 3-Oxostearoyl-[acp]. Hexadecanoyl-[acp] + Malonyl-[acyl-carrier protein] <=> 3-Oxostearoyl-[acp] + Acyl-carrier protein + CO2 (R07762, EC 2.3.1.41). Catalysed by 3-oxoacyl-[acyl-carrier-protein] synthase I: fabB.
